One subsystem of KBase model GCF_000013365.1, a genome-scale metabolic model of Rhodopseudomonas palustris HaA2: 12 reactions and 14 genes.
The model file names no subsystems; reactions are grouped by the subsystem or pathway that their identifiers have in BiGG, VMH, KEGG or MetaCyc, so a group may be only a fragment of its pathway.

1. Nicotinamide ribonucleotide phosphohydrolase, EC 3.1.3.5
   H2O + Nicotinamide ribonucleotide => Phosphate + N-Ribosylnicotinamide  (cytosol)
   Genes: RPB_RS22455 and RPB_RS02445
   KEGG R02323

2. Nicotinamide amidohydrolase, EC 3.5.1.19, 3.5.1.4
   H2O + Nicotinamide => NH3 + Niacin  (cytosol)
   Genes: RPB_RS11870 and RPB_RS15710
   KEGG R01268

3. Nicotinate D-ribonucleotide:diphosphate phosphoribosyltransferase, EC 2.4.2.11
   PPi + Nicotinate ribonucleotide <=> PRPP + Niacin  (cytosol)
   Genes: RPB_RS13065
   KEGG R01724

4. Nicotinate-nucleotide:pyrophosphate phosphoribosyltransferase (carboxylating), EC 2.4.2.19
   H+ + PRPP + Quinolinate => CO2 + PPi + Nicotinate ribonucleotide  (cytosol)
   Genes: RPB_RS05590
   KEGG R03348

5. Nicotinate D-ribonucleotide phosphohydrolase, EC 3.1.3.5
   H2O + Nicotinate ribonucleotide => Phosphate + Nicotinate D-ribonucleoside  (cytosol)
   Genes: RPB_RS22455 and RPB_RS02445
   KEGG R03346

6. ATP:nicotinamide-nucleotide adenylyltransferase, EC 2.7.7.1, 2.7.7.18
   ATP + Nicotinate ribonucleotide <=> PPi + Deamido-NAD  (cytosol)
   Genes: RPB_RS01275
   KEGG R03005

7. Deamido-NAD+:L-glutamine amido-ligase (AMP-forming), EC 6.3.5.1
   H2O + ATP + L-Glutamine + Deamido-NAD => NAD + PPi + AMP + L-Glutamate + 2 H+  (cytosol)
   Genes: RPB_RS17055
   KEGG R00257

8. deamido-NAD+:ammonia ligase (AMP-forming), EC 6.3.1.5, 6.3.5.1
   ATP + NH3 + Deamido-NAD => NAD + PPi + AMP + 2 H+  (cytosol)
   Genes: RPB_RS17055
   KEGG R00189

9. NADPH:NAD+ oxidoreductase (B-specific), EC 1.6.1.1, 1.6.1.2, 1.6.1.3
   NAD + NADPH <=> NADH + NADP  (cytosol)
   Genes: (RPB_RS07235 and RPB_RS07230) or RPB_RS07240
   KEGG R00112

10. ATP:NAD+ 2'-phosphotransferase, EC 2.7.1.23
   ATP + NAD <=> NADP + ADP + H+  (cytosol)
   Genes: RPB_RS11020
   KEGG R00104

11. L-aspartate:oxygen oxidoreductase, EC 1.4.3.16
   O2 + L-Aspartate => H2O2 + H+ + Iminoaspartate  (cytosol)
   Genes: RPB_RS05595
   KEGG R00481

12. glycerone phosphate:iminosuccinate alkyltransferase (cyclizing), EC 2.5.1.72
   Glycerone-phosphate + Iminoaspartate => 2 H2O + Phosphate + Quinolinate  (cytosol)
   Genes: RPB_RS05600
   KEGG R04292

Subsystem: Nicotinate and nicotinamide metabolism